AGORA2 Yersinia enterocolitica subsp palearctica 105 5Rr: Cell wall biosynthesis
Organism: Yersinia enterocolitica subsp palearctica 105 5Rr
39 reactions and 36 genes.

1. R07384 (CDPEAS)
   CMP + 2 H+ + Plasmenylethanolamine <-> 1-Alkenyl-2-acylglycerol + CDP-ethanolamine(1-)  (cytosol)
   Genes: WP_005156870.1 or YE105_RS04155

2. Ethanolamine ammonia-lyase (ETHAAL), EC 4.3.1.7
   Ethanolamine -> Acetaldehyde + Ammonium  (cytosol)
   Genes: YE105_RS12925 or WP_005158022.1

3. Ethanolamine phosphorylase (ETHAP), EC 4.99.1.-
   Ethanolamine + phosphate -> (2-Aminoethyl)phosphonate + Hydrogen peroxide  (cytosol)
   Genes: YE105_RS08255 or YE105_RS19265 or YE105_RS03930 or WP_005163311.1

4. glucosamine-1-phosphate N-acetyltransferase (G1PACT), EC 2.3.1.157
   Acetyl-CoA + D-Glucosamine 1-phosphate -> N-Acetyl-D-glucosamine 1-phosphate + CoA + H+  (cytosol)
   Genes: 994476.3.4269_5_4.peg

5. glutamine synthetase (uaaAgld) (GLNSP1), EC 6.3.1.2
   ATP + Ammonium + Undecaprenyl-diphospho-N-acetylmuramoyl-(N-acetylglucosamine)-L-alanyl-D-glutamyl-L-lysyl-D-alanyl-D-alanine -> ADP + H+ + phosphate + Undecaprenyl-diphospho-N-acetylmuramoyl-(N-acetylglucosamine)-L-alanyl-D-glutaminyl-L-lysyl-D-alanyl-D-alanine  (cytosol)
   Genes: YE105_RS00170

6. Hexadecanoyl(palmitoyl)-glycerol-3-phosphate O-acyltransferase (HDG3PACT)
   Glycerol 3-phosphate + fa6coa,Iso-C16:0 CoA Isohexadecanoyl-CoA <-> 1-hexadecanoyl-sn-glycerol 3-phosphate + CoA  (cytosol)
   Genes: YE105_RS18690 or (unknown gene and YE105_RS13110)

7. phosphoglucosamine mutase (PGAMT), EC 5.4.2.10
   D-Glucosamine 1-phosphate <-> D-Glucosamine 6-phosphate  (cytosol)
   Genes: 994476.3.474_3.peg

8. Stearoyl-glycerol-3-phosphate O-acyltransferase (SGAT)
   Glycerol 3-phosphate + Stearoyl-CoA (n-C18:0CoA) -> 1-octadecanoyl-sn-glycerol 3-phosphate + CoA  (cytosol)
   Genes: YE105_RS18690 or (unknown gene and YE105_RS13110)

9. Tetradecanoyl-CoA(myristoyl)-glycerol-3-phosphate O-acyltransferase (TDG3PACT)
   Glycerol 3-phosphate + Tetradecanoyl-CoA (n-C14:0CoA) <-> 1-tetradecanoyl-sn-glycerol 3-phosphate + CoA  (cytosol)
   Genes: YE105_RS18690 or (unknown gene and YE105_RS13110)

10. dTDP-4-amino-4,6-dideoxy-D-glucose transaminase (TDPAGTA), EC 2.6.1.59
   dTDP-4-dehydro-6-deoxy-alpha-D-glucose(2-) + L-glutamate -> 2-Oxoglutarate + dTDP-4-amino-4,6-dideoxy-D-galactose  (cytosol)
   Genes: YE105_RS00945

11. dTDP-4-amino-4,6-dideoxy-D-glucose ammonia-lyase(dTDP-3-oxo-4,6-dideoxy-D-glucose-forming) (ADDGAL)
   dTDP-4-amino-4,6-dideoxy-D-galactose <-> dTDP-3-oxo-4,6-dideoxy-D-glucose + Ammonium  (cytosol)
   Genes: YE105_RS20320

12. dTDP-4-amino-4,6-dideoxy-D-glucose acetyltransferase (TDPADGAT), EC 2.3.1.210
   Acetyl-CoA + dTDP-4-amino-4,6-dideoxy-D-galactose -> CoA + dTDP-4-acetamido-4,6-dideoxy-D-galactose + H+  (cytosol)
   Genes: YE105_RS00940

13. DTDP-4-Dehydrorhamnose 3, 5-Epimerase (TDPDRE), EC 5.1.3.13
   dTDP-4-dehydro-6-deoxy-alpha-D-glucose(2-) -> dTDP-4-dehydro-6-deoxy-L-mannose(2-)  (cytosol)

14. myristoyl-lipoteichoic acid synthesis (n=24), linked, N-acetylglucosamine substituted (TECA5S140), EC 2.7.8.-
   Myristoyllipoteichoic acid (n=24), linked, unsubstituted + 24 UDP-N-acetyl-alpha-D-glucosamine(2-) <-> 24 H+ + Myristoyllipoteichoic acid (n=24), linked, N-acetyl-D-glucosamine + 24 UDP  (cytosol)
   Genes: YE105_RS06215 or YE105_RS00910

15. palmitoyl-lipoteichoic acid synthesis (n=24), linked, N-acetylglucosamine substituted (TECA5S160), EC 2.7.8.-
   Palmitoyllipoteichoic acid (n=24), linked, unsubstituted + 24 UDP-N-acetyl-alpha-D-glucosamine(2-) <-> 24 H+ + Palmitoyllipoteichoic acid (n=24), linked, N-acetyl-D-glucosamine + 24 UDP  (cytosol)
   Genes: YE105_RS06215 or YE105_RS00910

16. stearoyl-lipoteichoic acid synthesis (n=24), linked, N-acetylglucosamine substituted (TECA5S180), EC 2.7.8.-
   Stearoyllipoteichoic acid (n=24), linked, unsubstituted + 24 UDP-N-acetyl-alpha-D-glucosamine(2-) <-> 24 H+ + Stearoyllipoteichoic acid (n=24), linked, N-acetyl-D-glucosamine + 24 UDP  (cytosol)
   Genes: YE105_RS06215 or YE105_RS00910

17. anteisopentadecanoyl-lipoteichoic acid synthesis (n=24), linked, N-acetylglucosamine substituted (TECA5SAI15), EC 2.7.8.-
   Anteisopentadecanoyllipoteichoic acid (n=24), linked, unsubstituted + 24 UDP-N-acetyl-alpha-D-glucosamine(2-) <-> Anteisopentadecanoyllipoteichoic acid (n=24), linked, N-acetyl-D-glucosamine + 24 H+ + 24 UDP  (cytosol)
   Genes: YE105_RS00910 or YE105_RS06215

18. anteisoheptadecanoyl-lipoteichoic acid synthesis (n=24), linked, N-acetylglucosamine substituted (TECA5SAI17), EC 2.7.8.-
   Anteisoheptadecanoyllipoteichoic acid (n=24), linked, unsubstituted + 24 UDP-N-acetyl-alpha-D-glucosamine(2-) <-> Anteisoheptadecanoyllipoteichoic acid (n=24), linked, N-acetyl-D-glucosamine + 24 H+ + 24 UDP  (cytosol)
   Genes: YE105_RS06215 or YE105_RS00910

19. isotetradecanoyl-lipoteichoic acid synthesis (n=24), linked, N-acetylglucosamine substituted (TECA5SI14), EC 2.7.8.-
   Isotetradecanoyllipoteichoic acid (n=24), linked, unsubstituted + 24 UDP-N-acetyl-alpha-D-glucosamine(2-) <-> 24 H+ + Isotetradecanoyllipoteichoic acid (n=24), linked, N-acetyl-D-glucosamine + 24 UDP  (cytosol)
   Genes: YE105_RS06215 or YE105_RS00910

20. isopentadecanoyl-lipoteichoic acid synthesis (n=24), linked, N-acetylglucosamine substituted (TECA5SI15), EC 2.7.8.-
   Isopentadecanoyllipoteichoic acid (n=24), linked, unsubstituted + 24 UDP-N-acetyl-alpha-D-glucosamine(2-) <-> 24 H+ + Isopentadecanoyllipoteichoic acid (n=24), linked, N-acetyl-D-glucosamine + 24 UDP  (cytosol)
   Genes: YE105_RS06215 or YE105_RS00910

21. isohexadecanoyl-lipoteichoic acid synthesis (n=24), linked, N-acetylglucosamine substituted (TECA5SI16), EC 2.7.8.-
   Isohexadecanoyllipoteichoic acid (n=24), linked, unsubstituted + 24 UDP-N-acetyl-alpha-D-glucosamine(2-) <-> 24 H+ + Isohexadecanoyllipoteichoic acid (n=24), linked, N-acetyl-D-glucosamine + 24 UDP  (cytosol)
   Genes: YE105_RS00910 or YE105_RS06215

22. isoheptadecanoyl-lipoteichoic acid synthesis (n=24), linked, N-acetylglucosamine substituted (TECA5SI17), EC 2.7.8.-
   Isoheptadecanoyllipoteichoic acid (n=24), linked, unsubstituted + 24 UDP-N-acetyl-alpha-D-glucosamine(2-) <-> 24 H+ + Isoheptadecanoyllipoteichoic acid (n=24), linked, N-acetyl-D-glucosamine + 24 UDP  (cytosol)
   Genes: YE105_RS00910 or YE105_RS06215

23. UDP-N-acetylenolpyruvoylglucosamine reductase (UAPGR), EC 1.1.1.158
   H+ + NADPH + UDP-N-acetyl-3-O-(1-carboxyvinyl)-D-glucosamine -> NADP+ + UDP-N-acetylmuramate  (cytosol)
   Genes: YE105_RS01480 or WP_032904474.1

24. UDP-N-acetylmuramoyl-L-alanine synthetase (UAMAS), EC 6.3.2.8
   L-alanine + ATP + UDP-N-acetylmuramate -> ADP + H+ + phosphate + UDP-N-acetylmuramoyl-L-alanine  (cytosol)
   Genes: YE105_RS04175 or (WP_005179688.1 or WP_005165769.1)

25. UDP-N-acetylmuramoyl-L-alanyl-D-glutamate synthetase (UAMAGS), EC 6.3.2.9
   ATP + D-Glutamate + UDP-N-acetylmuramoyl-L-alanine -> ADP + H+ + phosphate + UDP-N-acetylmuramoyl-L-alanyl-D-glutamate  (cytosol)
   Genes: YE105_RS04160

26. UDP-N-acetylmuramoyl-L-alanyl-D-glutamate:L-lysine ligase (AMAGLL)
   ATP + L-lysine + UDP-N-acetylmuramoyl-L-alanyl-D-glutamate <-> ADP + H+ + phosphate + UDP-N-acetylmuramoyl-L-alanyl-alpha-D-glutamyl-L-lysine  (cytosol)
   Genes: YE105_RS04525 or WP_005164106.1

27. UDP-N-acetylmuramoyl-L-alanyl-D-glutamyl-meso-2,6-diaminopimelate synthetase (UAAGDS), EC 6.3.2.13
   meso-2,6-Diaminoheptanedioate + ATP + UDP-N-acetylmuramoyl-L-alanyl-D-glutamate -> ADP + H+ + phosphate + UDP-N-acetylmuramoyl-L-alanyl-D-gamma-glutamyl-meso-2,6-diaminopimelate  (cytosol)
   Genes: YE105_RS04145

28. UDP-N-acetylmuramoyl-L-alanyl-D-glutamyl-meso-2,6-diaminopimeloyl-D-alanyl-D-alanine synthetase (UGMDDS), EC 6.3.2.15
   D-Alanyl-D-alanine + ATP + UDP-N-acetylmuramoyl-L-alanyl-D-gamma-glutamyl-meso-2,6-diaminopimelate -> ADP + H+ + phosphate + UDP-N-acetylmuramoyl-L-alanyl-D-glutamyl-meso-2,6-diaminopimeloyl-D-alanyl-D-alanine  (cytosol)

29. phospho-N-acetylmuramoyl-pentapeptide-transferase (meso-2,6-diaminopimelate) (PAPPT3), EC 2.7.8.13
   Undecaprenyl phosphate + UDP-N-acetylmuramoyl-L-alanyl-D-glutamyl-meso-2,6-diaminopimeloyl-D-alanyl-D-alanine -> Undecaprenyl-diphospho-N-acetylmuramoyl-L-alanyl-D-glutamyl-meso-2,6-diaminopimeloyl-D-alanyl-D-alanine + UMP  (cytosol)
   Genes: WP_005156870.1 or YE105_RS04155

30. UDP-N-acetylglucosamine-N-acetylmuramyl-(pentapeptide)pyrophosphoryl-undecaprenol N-acetylglucosamine transferase (UAGPT3), EC 2.4.1.227
   UDP-N-acetyl-alpha-D-glucosamine(2-) + Undecaprenyl-diphospho-N-acetylmuramoyl-L-alanyl-D-glutamyl-meso-2,6-diaminopimeloyl-D-alanyl-D-alanine -> H+ + Undecaprenyl-diphospho-N-acetylmuramoyl-(N-acetylglucosamine)-L-ala-D-glu-meso-2,6-diaminopimeloyl-D-ala-D-ala + UDP  (cytosol)
   Genes: WP_005156861.1 or YE105_RS04170

31. glutamine synthetase (uaagmda) (GLNSP3), EC 6.3.1.2
   ATP + Ammonium + Undecaprenyl-diphospho-N-acetylmuramoyl-(N-acetylglucosamine)-L-ala-D-glu-meso-2,6-diaminopimeloyl-D-ala-D-ala -> ADP + H+ + phosphate + Undecaprenyl-diphospho-N-acetylmuramoyl-(N-acetylglucosamine)-L-alanyl-D-glutaminyl-meso-2,6-diaminopimeloyl-D-alanyl-D-alanine  (cytosol)
   Genes: YE105_RS00170

32. Peptidoglycan subunit synthesis (PEPGLY)
   Peptidoglycan polymer (n-1 subunits) + H+ + Undecaprenyl-diphospho-N-acetylmuramoyl-(N-acetylglucosamine)-L-ala-D-glu-meso-2,6-diaminopimeloyl-D-ala-D-ala -> Peptidoglycan polymer (n subunits) + CO2 + Undecaprenyl diphosphate  (cytosol)
   Genes: YE105_RS04430 or YE105_RS19330

33. undecaprenyl-diphosphatase (UDCPDP), EC 3.6.1.27
   H2O + Undecaprenyl diphosphate -> H+ + phosphate + Undecaprenyl phosphate  (cytosol)
   Genes: WP_005160817.1 or YE105_RS17710 or WP_005162886.1

34. UDP-N-acetylglucosamine:undecaprenylphosphate N-acetylglucosamine -1-phosphate transferase (ACGAMT), EC 2.7.8.33
   UDP-N-acetyl-alpha-D-glucosamine(2-) + Undecaprenyl phosphate -> UMP + Undecaprenyl diphospho N-acetyl-glucosamine  (cytosol)
   Genes: YE105_RS00910 or YE105_RS06215

35. phospho-N-acetylmuramoyl-pentapeptide-transferase (gamma-glutamate) (PAPPT2), EC 2.7.8.13
   UDP-N-acetylmuramoyl-L-alanyl-gamma-D-glutamyl-L-lysyl-D-alanyl-D-alanine + Undecaprenyl phosphate -> Undecaprenyl-diphospho-N-acetylmuramoyl-L-alanyl-gamma-D-glutamyl-L-lysyl-D-alanyl-D-alanine + UMP  (cytosol)
   Genes: WP_005156870.1 or YE105_RS04155

36. UDP-N-acetylglucosamine-N-acetylmuramyl-(pentapeptide)pyrophosphoryl-undecaprenol N-acetylglucosamine transferase (UAGPT2), EC 2.4.1.227
   Undecaprenyl-diphospho-N-acetylmuramoyl-L-alanyl-gamma-D-glutamyl-L-lysyl-D-alanyl-D-alanine + UDP-N-acetyl-alpha-D-glucosamine(2-) -> H+ + Undecaprenyl-diphospho-N-acetylmuramoyl-(N-acetylglucosamine)-L-alanyl-gamma-D-glutamyl-L-lysyl-D-alanyl-D-alanine + UDP  (cytosol)
   Genes: WP_005156861.1 or YE105_RS04170

37. glutamine synthetase (uaaGgla) (GLNSP2), EC 6.3.1.2
   ATP + Ammonium + Undecaprenyl-diphospho-N-acetylmuramoyl-(N-acetylglucosamine)-L-alanyl-gamma-D-glutamyl-L-lysyl-D-alanyl-D-alanine -> ADP + H+ + phosphate + Undecaprenyl-diphospho-N-acetylmuramoyl-(N-acetylglucosamine)-L-alanyl-D-isoglutaminyl-L-lysyl-D-alanyl-D-alanine  (cytosol)
   Genes: YE105_RS00170

38. Undecaprenyl diphosphate synthase (UDCPDPS), EC 2.5.1.31
   Farnesyl diphosphate + 8 Isopentenyl diphosphate -> 8 Diphosphate + Undecaprenyl diphosphate  (cytosol)
   Genes: YE105_RS05155

39. URFGTT, EC 2.1.1.-
   2-Octaprenyl-6-methoxy-1,4-benzoquinone + S-Adenosyl-L-methionine -> 2-Octaprenyl-3-methyl-6-methoxy-1,4-benzoquinone + S-Adenosyl-L-homocysteine + H+  (cytosol)
   Genes: 994476.3.270_13.peg

Genes: YE105_RS00910, YE105_RS06215, YE105_RS20320, YE105_RS04525, WP_005164106.1, WP_005156870.1, YE105_RS04155, YE105_RS12925, WP_005158022.1, YE105_RS08255, YE105_RS19265, YE105_RS03930, WP_005163311.1, 994476.3.4269_5_4.peg, YE105_RS00170, YE105_RS18690, YE105_RS13110, YE105_RS04430, YE105_RS19330, 994476.3.474_3.peg, YE105_RS00940, YE105_RS00945, YE105_RS04145, WP_005156861.1, YE105_RS04170, YE105_RS04160, YE105_RS04175, WP_005179688.1, WP_005165769.1, YE105_RS01480, WP_032904474.1, WP_005160817.1, YE105_RS17710, WP_005162886.1, YE105_RS05155, 994476.3.270_13.peg